Microbial metabolism in diverse environments - Marinobacter salarius (part 2 of 2)
KEGG pathway msr01120
Organism: Marinobacter salarius (Prokaryotes > Bacteria > other Gammaproteobacteria > Marinobacter)
Derived from the reference map by orthology, which does not show that the pathway is active here.

[Further reactions]
  L-Glutamate <=> L-Glutamyl-tRNA(Glu). tRNA(Glu) + L-Glutamate + ATP <=> L-Glutamyl-tRNA(Glu) + Diphosphate + AMP (R05578, EC 6.1.1.17). Catalysed by glutamyl-tRNA synthetase: AU15_10300.
  Porphobilinogen <=> Hydroxymethylbilane. 4 Porphobilinogen + H2O <=> Hydroxymethylbilane + 4 Ammonia (R00084, EC 2.5.1.61). Catalysed by hydroxymethylbilane synthase: AU15_03345.
  Hydroxymethylbilane <=> Uroporphyrinogen III. Hydroxymethylbilane <=> Uroporphyrinogen III + H2O (R03165, EC 4.2.1.75). Catalysed by uroporphyrinogen-III synthase: AU15_03340.
  Uroporphyrinogen III <=> Precorrin 2. 2 S-Adenosyl-L-methionine + Uroporphyrinogen III <=> 2 S-Adenosyl-L-homocysteine + Precorrin 2 (R03194, EC 2.1.1.107). Catalysed by uroporphyrin-III C-methyltransferase: AU15_03335.
  Glycerone phosphate <=> Methylglyoxal. Glycerone phosphate <=> Methylglyoxal + Orthophosphate (R01016, EC 4.2.3.3). Catalysed by methylglyoxal synthase: AU15_18355.
  D-Fructose 6-phosphate <=> D-Fructose 1,6-bisphosphate. Diphosphate + D-Fructose 6-phosphate <=> Orthophosphate + D-Fructose 1,6-bisphosphate (R00764, EC 2.7.1.90). Catalysed by ATP-dependent phosphofructokinase / diphosphate-dependent phosphofructokinase: AU15_08560.
  L-Serine <=> O-Acetyl-L-serine. L-Serine + Acetyl-CoA <=> O-Acetyl-L-serine + CoA (R00586, EC 2.3.1.30). Catalysed by serine O-acetyltransferase: AU15_06920.
  Hydrogen sulfide + O-Acetyl-L-serine <=> Acetate + L-Cysteine. O-Acetyl-L-serine + Hydrogen sulfide <=> L-Cysteine + Acetate (R00897, EC 2.5.1.47). Catalysed by cysteine synthase: AU15_18340.
  L-Serine <=> 5,10-Methylenetetrahydromethanopterin. L-Serine + 5,6,7,8-Tetrahydromethanopterin <=> 5,10-Methylenetetrahydromethanopterin + Glycine + H2O (R09099, EC 2.1.2.1). Catalysed by glycine hydroxymethyltransferase: glyA.
  2-Phospho-D-glycerate <=> 3-Phospho-D-glycerate (R01518, EC 5.4.2.12). Catalysed by 2,3-bisphosphoglycerate-independent phosphoglycerate mutase: AU15_11665.
  alpha-D-Glucose 6-phosphate <=> beta-D-Fructose 6-phosphate (R02740, EC 5.3.1.9). Catalysed by glucose-6-phosphate isomerase: AU15_15655.
  Toluate <=> cis-1,2-Dihydroxy-4-methylcyclohexa-3,5-diene-1-carboxylate. Toluate + Oxygen + NADPH + H+ <=> cis-1,2-Dihydroxy-4-methylcyclohexa-3,5-diene-1-carboxylate + NADP+ (R05291, EC 1.14.12.-). Catalysed by benzoate/toluate 1,2-dioxygenase subunit alpha: AU15_22115; benzoate/toluate 1,2-dioxygenase subunit beta: AU15_22120; benzoate/toluate 1,2-dioxygenase reductase component: AU15_22125.
  4-Hydroxybenzoate <=> Phenol. 4-Hydroxybenzoate <=> Phenol + CO2 (R01238, EC 4.1.1.61). Catalysed by flavin prenyltransferase: AU15_08570.
  Formate <=> CO2. Formate + NAD+ <=> H+ + CO2 + NADH (R00519, EC 1.17.1.9). Catalysed by formate dehydrogenase major subunit: AU15_14015; formate dehydrogenase iron-sulfur subunit: AU15_14010; formate dehydrogenase subunit delta: AU15_04735; formate dehydrogenase subunit gamma: AU15_04705.
  Benzoate <=> (1R,6S)-1,6-Dihydroxycyclohexa-2,4-diene-1-carboxylate. Benzoate + NADPH + H+ + Oxygen <=> (1R,6S)-1,6-Dihydroxycyclohexa-2,4-diene-1-carboxylate + NADP+ (R05622, EC 1.14.12.10). Catalysed by benzoate/toluate 1,2-dioxygenase subunit alpha: AU15_22115; benzoate/toluate 1,2-dioxygenase subunit beta: AU15_22120; benzoate/toluate 1,2-dioxygenase reductase component: AU15_22125.
  2,3-Dihydroxytoluene <=> 2-Hydroxy-6-keto-2,4-heptadienoate. 2,3-Dihydroxytoluene + Oxygen <=> 2-Hydroxy-6-keto-2,4-heptadienoate (R04089, EC 1.13.11.2). Catalysed by catechol 2,3-dioxygenase: AU15_22465.
  S-(Hydroxymethyl)glutathione <=> S-Formylglutathione. S-(Hydroxymethyl)glutathione + NAD+ <=> S-Formylglutathione + NADH + H+ (R06983, EC 1.1.1.284). Catalysed by S-(hydroxymethyl)glutathione dehydrogenase / alcohol dehydrogenase: AU15_09395.
  S-Formylglutathione <=> Formate. S-Formylglutathione + H2O <=> Formate + Glutathione (R00527, EC 3.1.2.12). Catalysed by S-formylglutathione hydrolase: AU15_09390, AU15_19450.
  Toluene <=> o-Cresol. Toluene + Oxygen + NADH + H+ <=> o-Cresol + NAD+ + H2O (R03560, EC 1.14.13.243). Catalysed by phenol/toluene 2-monooxygenase (NADH) P1/A1: AU15_09285, AU15_20710; phenol/toluene 2-monooxygenase (NADH) P2/A2: AU15_09290, AU15_20705; phenol/toluene 2-monooxygenase (NADH) P4/A4: AU15_20695; phenol/toluene 2-monooxygenase (NADH) P5/A5: AU15_09305, AU15_20690; phenol/toluene 2-monooxygenase (NADH) P0/A0: AU15_09280, AU15_20715.
  o-Cresol <=> 2,3-Dihydroxytoluene. o-Cresol + Oxygen + NADH + H+ <=> 2,3-Dihydroxytoluene + NAD+ + H2O (R03608, EC 1.14.13.243). Catalysed by phenol/toluene 2-monooxygenase (NADH) P1/A1: AU15_09285, AU15_20710; phenol/toluene 2-monooxygenase (NADH) P2/A2: AU15_09290, AU15_20705; phenol/toluene 2-monooxygenase (NADH) P4/A4: AU15_20695; phenol/toluene 2-monooxygenase (NADH) P5/A5: AU15_09305, AU15_20690; phenol/toluene 2-monooxygenase (NADH) P0/A0: AU15_09280, AU15_20715.
  Toluene <=> 3-Cresol. Toluene + Oxygen + NADPH + H+ <=> 3-Cresol + NADP+ + H2O (R03562, EC 1.14.13.-). Catalysed by toluene monooxygenase system protein A: AU15_20735; toluene monooxygenase system protein B: AU15_20740; toluene monooxygenase system protein D: AU15_20750; toluene monooxygenase system protein E: AU15_20755; toluene monooxygenase electron transfer component: AU15_20760.
  Toluene <=> 4-Cresol. Toluene + NADH + H+ + Oxygen <=> 4-Cresol + NAD+ + H2O (R05666, EC 1.14.13.236). Catalysed by toluene monooxygenase system protein A: AU15_20735; toluene monooxygenase system protein B: AU15_20740; toluene monooxygenase system protein D: AU15_20750; toluene monooxygenase system protein E: AU15_20755; toluene monooxygenase electron transfer component: AU15_20760.
  D-Gluconic acid <=> 6-Phospho-D-gluconate. ATP + D-Gluconic acid <=> ADP + 6-Phospho-D-gluconate (R01737, EC 2.7.1.12). Catalysed by gluconokinase: AU15_01970.
  Ectoine <=> 5-Hydroxyectoine. Ectoine + 2-Oxoglutarate + Oxygen <=> 5-Hydroxyectoine + Succinate + CO2 (R08050, EC 1.14.11.55). Catalysed by ectoine hydroxylase: AU15_11815.
  3-Hydroxypimeloyl-CoA <=> 3-Oxopimeloyl-CoA. 3-Hydroxypimeloyl-CoA + NAD+ <=> 3-Oxopimeloyl-CoA + NADH + H+ (R05305, EC 1.1.1.35). Catalysed by 3-hydroxyacyl-CoA dehydrogenase: AU15_05525.
  3-Oxopimeloyl-CoA <=> Glutaryl-CoA. 3-Oxopimeloyl-CoA + CoA <=> Glutaryl-CoA + Acetyl-CoA (R05586, EC 2.3.1.16). Catalysed by acetyl-CoA acyltransferase: fadA.
  Xanthine <=> Urate. Xanthine + NAD+ + H2O <=> Urate + NADH + H+ (R02103, EC 1.17.1.4). Catalysed by xanthine dehydrogenase small subunit: AU15_11280, AU15_13875; xanthine dehydrogenase large subunit: AU15_02880, AU15_21980.
  5-Hydroxyisourate <=> 5-Hydroxy-2-oxo-4-ureido-2,5-dihydro-1H-imidazole-5-carboxylate. 5-Hydroxyisourate + H2O <=> 5-Hydroxy-2-oxo-4-ureido-2,5-dihydro-1H-imidazole-5-carboxylate (R06601, EC 3.5.2.17). Catalysed by 5-hydroxyisourate hydrolase: AU15_21995.
  5-Hydroxy-2-oxo-4-ureido-2,5-dihydro-1H-imidazole-5-carboxylate <=> (S)-Allantoin. 5-Hydroxy-2-oxo-4-ureido-2,5-dihydro-1H-imidazole-5-carboxylate <=> (S)-Allantoin + CO2 (R06604, EC 4.1.1.97). Catalysed by 2-oxo-4-hydroxy-4-carboxy-5-ureidoimidazoline decarboxylase: AU15_21990.
  (S)-Allantoin <=> Allantoate. (S)-Allantoin + H2O <=> Allantoate (R02425, EC 3.5.2.5). Catalysed by allantoinase: AU15_02915, AU15_13910.
  Allantoate <=> (S)-Ureidoglycolate + Urea. Allantoate + H2O <=> (S)-Ureidoglycolate + Urea (R02422, EC 3.5.3.4). Catalysed by allantoicase: AU15_02920, AU15_11310.
  Urea <=> HCO3- + Ammonia. Urea + 2 H2O <=> HCO3- + 2 Ammonia (R13420, EC 3.5.1.5). Catalysed by urease subunit gamma: ureA (AU15_18680).
  Ammonia <=> L-Glutamine. ATP + L-Glutamate + Ammonia <=> ADP + Orthophosphate + L-Glutamine (R00253, EC 6.3.1.2). Catalysed by glutamine synthetase: AU15_09745.
  (S)-Ureidoglycine <=> (S)-Ureidoglycolate. (S)-Ureidoglycine + H2O <=> (S)-Ureidoglycolate + Ammonia (R05554, EC 3.5.3.26). Catalysed by (S)-ureidoglycine aminohydrolase: AU15_13915.
  Acrylic acid <=> Acrylamide. Acrylic acid + Ammonia <=> Acrylamide + H2O (R05551, EC 3.5.1.4). Catalysed by amidase: AU15_14685, AU15_19365.
  3'-Phosphoadenylyl sulfate <=> Adenylyl sulfate. 3'-Phosphoadenylyl sulfate + H2O <=> Adenylyl sulfate + Orthophosphate (R00508, EC 3.1.3.7). Catalysed by 3'(2'), 5'-bisphosphate nucleotidase: AU15_01095.
  O-Succinyl-L-homoserine + Hydrogen sulfide <=> L-Homocysteine + Succinate (R01288, EC 2.5.1.-). Catalysed by O-succinylhomoserine sulfhydrylase: AU15_07575.
  S-Sulfanylglutathione <=> Sulfite. S-Sulfanylglutathione + Oxygen + H2O <=> Glutathione + Sulfite (R08678, EC 1.13.11.18). Catalysed by sulfur dioxygenase: AU15_14270.
  D-Glucose 1-phosphate <=> UDP-glucose. UTP + D-Glucose 1-phosphate <=> Diphosphate + UDP-glucose (R00289, EC 2.7.7.9). Catalysed by UTP--glucose-1-phosphate uridylyltransferase: AU15_15510.
  O-Phospho-L-serine <=> L-Serine. O-Phospho-L-serine + H2O <=> L-Serine + Orthophosphate (R00582, EC 3.1.3.3). Catalysed by phosphoserine phosphatase: AU15_00535; phosphoserine / homoserine phosphotransferase: thrH (AU15_07425).
  Ethanol <=> Acetaldehyde. Ethanol + NAD+ <=> Acetaldehyde + NADH + H+ (R00754, EC 1.1.1.1). Catalysed by alcohol dehydrogenase: AU15_06480; S-(hydroxymethyl)glutathione dehydrogenase / alcohol dehydrogenase: AU15_09395.
  D-Fructose 1-phosphate <=> Glycerone phosphate. D-Fructose 1-phosphate <=> Glycerone phosphate + D-Glyceraldehyde (R02568, EC 4.1.2.13). Catalysed by fructose-bisphosphate aldolase, class II: AU15_12050.
  beta-D-Glucose <=> beta-D-Glucose 6-phosphate. ATP + beta-D-Glucose <=> ADP + beta-D-Glucose 6-phosphate (R01600, EC 2.7.1.2). Catalysed by glucokinase: AU15_18565.
  alpha-D-Glucose <=> alpha-D-Glucose 6-phosphate. ATP + alpha-D-Glucose <=> ADP + alpha-D-Glucose 6-phosphate (R01786, EC 2.7.1.2). Catalysed by glucokinase: AU15_18565.
  D-Glucose 1-phosphate <=> alpha-D-Glucose 6-phosphate (R00959, EC 5.4.2.2). Catalysed by phosphomannomutase / phosphoglucomutase: AU15_02025.
  Butanal <=> Butanoyl-CoA. Butanal + CoA + NAD+ <=> Butanoyl-CoA + NADH + H+ (R01172, EC 1.2.1.10). Catalysed by acetaldehyde dehydrogenase: AU15_09335.
  Benzoyl phosphate <=> Benzoate. Benzoyl phosphate + H2O <=> Benzoate + Orthophosphate (R01421, EC 3.6.1.7). Catalysed by acylphosphatase: AU15_07245.
  L-Homoserine <=> O-Phospho-L-homoserine. ATP + L-Homoserine <=> ADP + O-Phospho-L-homoserine (R01771, EC 2.7.1.39). Catalysed by phosphoserine / homoserine phosphotransferase: thrH.
  O-Phospho-L-homoserine <=> L-Threonine. O-Phospho-L-homoserine + H2O <=> L-Threonine + Orthophosphate (R01466, EC 4.2.3.1). Catalysed by threonine synthase: AU15_09070.
  L-Homoserine <=> L-Aspartate 4-semialdehyde. L-Homoserine + NAD+ <=> L-Aspartate 4-semialdehyde + NADH + H+ (R01773, EC 1.1.1.3). Catalysed by homoserine dehydrogenase: AU15_09065.
  L-Homoserine <=> L-Aspartate 4-semialdehyde. L-Homoserine + NADP+ <=> L-Aspartate 4-semialdehyde + NADPH + H+ (R01775, EC 1.1.1.3). Catalysed by homoserine dehydrogenase: AU15_09065.
  N-Succinyl-LL-2,6-diaminoheptanedioate <=> LL-2,6-Diaminoheptanedioate. N-Succinyl-LL-2,6-diaminoheptanedioate + H2O <=> Succinate + LL-2,6-Diaminoheptanedioate (R02734, EC 3.5.1.18). Catalysed by succinyl-diaminopimelate desuccinylase: AU15_16945.
  LL-2,6-Diaminoheptanedioate <=> meso-2,6-Diaminoheptanedioate (R02735, EC 5.1.1.7). Catalysed by diaminopimelate epimerase: dapF (AU15_03385).
  meso-2,6-Diaminoheptanedioate <=> L-Lysine. meso-2,6-Diaminoheptanedioate <=> L-Lysine + CO2 (R00451, EC 4.1.1.20). Catalysed by diaminopimelate decarboxylase: AU15_03380, AU15_14330.
  D-Fructose <=> D-Fructose 1-phosphate. Protein N(pi)-phospho-L-histidine + D-Fructose <=> Protein histidine + D-Fructose 1-phosphate (R03232, EC 2.7.1.202). Catalysed by fructose PTS system EIIBC or EIIC component: AU15_02480.
  Geranoyl-CoA <=> 3-(4-Methylpent-3-en-1-yl)pent-2-enedioyl-CoA. ATP + Geranoyl-CoA + HCO3- <=> ADP + Orthophosphate + 3-(4-Methylpent-3-en-1-yl)pent-2-enedioyl-CoA (R03494, EC 6.4.1.5). Catalysed by geranyl-CoA carboxylase beta subunit: AU15_00440.
  3-Hydroxy-3-(4-methylpent-3-en-1-yl)glutaryl-CoA <=> 7-Methyl-3-oxo-6-octenoyl-CoA. 3-Hydroxy-3-(4-methylpent-3-en-1-yl)glutaryl-CoA <=> 7-Methyl-3-oxo-6-octenoyl-CoA + Acetate (R08090, EC 4.1.3.4). Catalysed by hydroxymethylglutaryl-CoA lyase: AU15_13625.
  7-Methyl-3-oxo-6-octenoyl-CoA <=> 5-Methylhex-4-enoyl-CoA + Acetyl-CoA. 7-Methyl-3-oxo-6-octenoyl-CoA + CoA <=> 5-Methylhex-4-enoyl-CoA + Acetyl-CoA (R08091, EC 2.3.1.16). Catalysed by acetyl-CoA acyltransferase: fadA.
  (2E)-5-Methylhexa-2,4-dienoyl-CoA <=> 3-Hydroxy-5-methylhex-4-enoyl-CoA. (2E)-5-Methylhexa-2,4-dienoyl-CoA + H2O <=> 3-Hydroxy-5-methylhex-4-enoyl-CoA (R08093, EC 4.2.1.17). Catalysed by enoyl-CoA hydratase: AU15_21970.
  5-Methyl-3-oxo-4-hexenoyl-CoA <=> 3-Methylcrotonyl-CoA. 5-Methyl-3-oxo-4-hexenoyl-CoA + CoA <=> 3-Methylcrotonyl-CoA + Acetyl-CoA (R08095, EC 2.3.1.16). Catalysed by acetyl-CoA acyltransferase: fadA.
  2,3,4,5-Tetrahydrodipicolinate <=> (2S,4S)-4-Hydroxy-2,3,4,5-tetrahydrodipicolinate. 2,3,4,5-Tetrahydrodipicolinate + NAD+ + H2O <=> (2S,4S)-4-Hydroxy-2,3,4,5-tetrahydrodipicolinate + NADH + H+ (R04198, EC 1.17.1.8). Catalysed by 4-hydroxy-tetrahydrodipicolinate reductase: AU15_10670.
  2,3,4,5-Tetrahydrodipicolinate <=> (2S,4S)-4-Hydroxy-2,3,4,5-tetrahydrodipicolinate. 2,3,4,5-Tetrahydrodipicolinate + NADP+ + H2O <=> (2S,4S)-4-Hydroxy-2,3,4,5-tetrahydrodipicolinate + NADPH + H+ (R04199, EC 1.17.1.8). Catalysed by 4-hydroxy-tetrahydrodipicolinate reductase: AU15_10670.
  2,3,4,5-Tetrahydrodipicolinate <=> N-Succinyl-2-L-amino-6-oxoheptanedioate. Succinyl-CoA + 2,3,4,5-Tetrahydrodipicolinate + H2O <=> CoA + N-Succinyl-2-L-amino-6-oxoheptanedioate (R04365, EC 2.3.1.117). Catalysed by 2,3,4,5-tetrahydropyridine-2,6-dicarboxylate N-succinyltransferase: AU15_16950.
  N-Succinyl-LL-2,6-diaminoheptanedioate <=> N-Succinyl-2-L-amino-6-oxoheptanedioate. N-Succinyl-LL-2,6-diaminoheptanedioate + 2-Oxoglutarate <=> N-Succinyl-2-L-amino-6-oxoheptanedioate + L-Glutamate (R04475, EC 2.6.1.17). Catalysed by N-succinyldiaminopimelate aminotransferase: AU15_16960.
  3-Sulfocatechol <=> 2-Hydroxymuconate. 3-Sulfocatechol + Oxygen + H2O <=> 2-Hydroxymuconate + Sulfite (R07795, EC 1.13.11.2). Catalysed by catechol 2,3-dioxygenase: AU15_22465.
  Chloroacetaldehyde <=> Chloroacetic acid. Chloroacetaldehyde + NAD+ + H2O <=> Chloroacetic acid + NADH + H+ (R05286, EC 1.2.1.3). Catalysed by aldehyde dehydrogenase (NAD+): AU15_18945, AU15_22185.
  Chloroacetic acid <=> Glycolate. Chloroacetic acid + H2O <=> Glycolate + Hydrochloric acid (R05287, EC 3.8.1.3). Catalysed by haloacetate dehalogenase: AU15_05540.
  trans-3-Chloro-2-propene-1-ol <=> trans-3-Chloroallyl aldehyde. trans-3-Chloro-2-propene-1-ol + NAD+ <=> trans-3-Chloroallyl aldehyde + NADH + H+ (R05233, EC 1.1.1.1). Catalysed by alcohol dehydrogenase: AU15_06480; S-(hydroxymethyl)glutathione dehydrogenase / alcohol dehydrogenase: AU15_09395.
  trans-3-Chloroallyl aldehyde <=> trans-3-Chloroacrylic acid. trans-3-Chloroallyl aldehyde + H2O <=> trans-3-Chloroacrylic acid + 2 H+ (R05237, EC 1.2.1.3). Catalysed by aldehyde dehydrogenase (NAD+): AU15_18945, AU15_22185.
  cis-3-Chloro-2-propene-1-ol <=> cis-3-Chloroallyl aldehyde. cis-3-Chloro-2-propene-1-ol + NAD+ <=> cis-3-Chloroallyl aldehyde + NADH + H+ (R05234, EC 1.1.1.1). Catalysed by alcohol dehydrogenase: AU15_06480; S-(hydroxymethyl)glutathione dehydrogenase / alcohol dehydrogenase: AU15_09395.
  cis-3-Chloroallyl aldehyde <=> cis-3-Chloroacrylic acid. cis-3-Chloroallyl aldehyde + H2O <=> cis-3-Chloroacrylic acid + 2 H+ (R05238, EC 1.2.1.3). Catalysed by aldehyde dehydrogenase (NAD+): AU15_18945, AU15_22185.
  2,4-Dichlorophenoxyacetate <=> 2,4-Dichlorophenol. 2,4-Dichlorophenoxyacetate + 2-Oxoglutarate + Oxygen <=> 2,4-Dichlorophenol + Glyoxylate + Succinate + CO2 (R05419, EC 1.14.11.-). Catalysed by 2,4-dichlorophenoxyacetate dioxygenase: AU15_03995.
  3-Vinylcatechol <=> 2-Hydroxy-6-oxoocta-2,4,7-trienoate. 3-Vinylcatechol + Oxygen <=> 2-Hydroxy-6-oxoocta-2,4,7-trienoate (R05404, EC 1.13.11.2). Catalysed by catechol 2,3-dioxygenase: AU15_22465.
  2-Hydroxy-6-oxoocta-2,4,7-trienoate <=> 2-Hydroxy-2,4-pentadienoate + Acrylic acid. 2-Hydroxy-6-oxoocta-2,4,7-trienoate + H2O <=> 2-Hydroxy-2,4-pentadienoate + Acrylic acid (R05362, EC 3.7.1.9). Catalysed by 2-hydroxymuconate-semialdehyde hydrolase: AU15_09325, AU15_21085.
  Benzoylacetyl-CoA <=> Benzoyl-CoA. Benzoylacetyl-CoA + CoA <=> Benzoyl-CoA + Acetyl-CoA (R05506, EC 2.3.1.16). Catalysed by acetyl-CoA acyltransferase: fadA.
  Phenylpropanoate <=> cis-3-(Carboxy-ethyl)-3,5-cyclo-hexadiene-1,2-diol. Phenylpropanoate + Oxygen + NADH + H+ <=> cis-3-(Carboxy-ethyl)-3,5-cyclo-hexadiene-1,2-diol + NAD+ (R06782, EC 1.14.12.19). Catalysed by 3-phenylpropionate/trans-cinnamate dioxygenase ferredoxin reductase component: AU15_21460.
  4-Chlorophenoxyacetate <=> 4-Chlorophenol. 4-Chlorophenoxyacetate + 2-Oxoglutarate + Oxygen <=> 4-Chlorophenol + Glyoxylate + Succinate + CO2 (R05493, EC 1.14.11.-). Catalysed by 2,4-dichlorophenoxyacetate dioxygenase: AU15_03995.
  4-Chlorocatechol <=> 5-Chloro-2-hydroxymuconic semialdehyde. 4-Chlorocatechol + Oxygen <=> 5-Chloro-2-hydroxymuconic semialdehyde (R05406, EC 1.13.11.2). Catalysed by catechol 2,3-dioxygenase: AU15_22465.
  4-Hydroxyphenacyl alcohol <=> 4-Hydroxybenzoate. 4-Hydroxyphenacyl alcohol + Oxygen <=> 4-Hydroxybenzoate + Formate (R01305, EC 1.13.11.41). Catalysed by 2,4'-dihydroxyacetophenone dioxygenase: AU15_03960.
  1-Hydroxymethylnaphthalene <=> 1-Naphthaldehyde. 1-Hydroxymethylnaphthalene + NAD+ <=> 1-Naphthaldehyde + NADH + H+ (R06917, EC 1.1.1.1). Catalysed by alcohol dehydrogenase: AU15_06480; S-(hydroxymethyl)glutathione dehydrogenase / alcohol dehydrogenase: AU15_09395.
  (2-Naphthyl)methanol <=> 2-Naphthaldehyde. (2-Naphthyl)methanol + NAD+ <=> 2-Naphthaldehyde + NADH + H+ (R06927, EC 1.1.1.1). Catalysed by alcohol dehydrogenase: AU15_06480; S-(hydroxymethyl)glutathione dehydrogenase / alcohol dehydrogenase: AU15_09395.
  2-Phenylacetamide <=> Phenylacetic acid. 2-Phenylacetamide + H2O <=> Phenylacetic acid + Ammonia (R02540, EC 3.5.1.4). Catalysed by amidase: AU15_14685, AU15_19365.
  Benzamide <=> Benzoate. Benzamide + H2O <=> Benzoate + Ammonia (R05590, EC 3.5.1.4). Catalysed by amidase: AU15_14685, AU15_19365.
  Links (R)-(+)-Citronellal and Citronellate. (R)-(+)-Citronellal + NAD+ + H2O <=> Citronellate + NADH + H+ (R08087, EC 1.2.1.-). Catalysed by citronellol/citronellal dehydrogenase: AU15_00420.
  Links (S)-(-)-Citronellal and Citronellate. (S)-(-)-Citronellal + NAD+ + H2O <=> Citronellate + NADH + H+ (R08096, EC 1.2.1.-). Catalysed by citronellol/citronellal dehydrogenase: AU15_00420.
  2-Fluorobenzoate <=> 2-Fluorocyclohexadiene-cis,cis-1,2-diol-1-carboxylate. 2-Fluorobenzoate + NADH + H+ + Oxygen <=> 2-Fluorocyclohexadiene-cis,cis-1,2-diol-1-carboxylate + NAD+ (R08100, EC 1.14.12.10). Catalysed by benzoate/toluate 1,2-dioxygenase subunit alpha: AU15_22115; benzoate/toluate 1,2-dioxygenase subunit beta: AU15_22120; benzoate/toluate 1,2-dioxygenase reductase component: AU15_22125.
  2-Fluorobenzoate <=> 6-Fluorocyclohexadiene-cis,cis-1,2-diol-1-carboxylate. 2-Fluorobenzoate + NADH + H+ + Oxygen <=> 6-Fluorocyclohexadiene-cis,cis-1,2-diol-1-carboxylate + NAD+ (R08101, EC 1.14.12.10). Catalysed by benzoate/toluate 1,2-dioxygenase subunit alpha: AU15_22115; benzoate/toluate 1,2-dioxygenase subunit beta: AU15_22120; benzoate/toluate 1,2-dioxygenase reductase component: AU15_22125.
  3-Fluorobenzoate <=> 3-Fluorocyclohexadiene-cis,cis-1,2-diol-1-carboxylate. 3-Fluorobenzoate + NADH + Oxygen + H+ <=> 3-Fluorocyclohexadiene-cis,cis-1,2-diol-1-carboxylate + NAD+ (R08108, EC 1.14.12.10). Catalysed by benzoate/toluate 1,2-dioxygenase subunit alpha: AU15_22115; benzoate/toluate 1,2-dioxygenase subunit beta: AU15_22120; benzoate/toluate 1,2-dioxygenase reductase component: AU15_22125.
  3-Fluorobenzoate <=> 5-Fluorocyclohexadiene-cis,cis-1,2-diol-1-carboxylate. 3-Fluorobenzoate + NADH + H+ + Oxygen <=> 5-Fluorocyclohexadiene-cis,cis-1,2-diol-1-carboxylate + NAD+ (R08109, EC 1.14.12.10). Catalysed by benzoate/toluate 1,2-dioxygenase subunit alpha: AU15_22115; benzoate/toluate 1,2-dioxygenase subunit beta: AU15_22120; benzoate/toluate 1,2-dioxygenase reductase component: AU15_22125.
  4-Fluorobenzoate <=> 4-Fluorocyclohexadiene-cis,cis-1,2-diol-1-carboxylate. 4-Fluorobenzoate + NADH + H+ + Oxygen <=> 4-Fluorocyclohexadiene-cis,cis-1,2-diol-1-carboxylate + NAD+ (R08110, EC 1.14.12.10). Catalysed by benzoate/toluate 1,2-dioxygenase subunit alpha: AU15_22115; benzoate/toluate 1,2-dioxygenase subunit beta: AU15_22120; benzoate/toluate 1,2-dioxygenase reductase component: AU15_22125.
  Methanesulfonic acid <=> Sulfite. Methanesulfonic acid + NADH + H+ + Oxygen <=> Formaldehyde + NAD+ + Sulfite + H2O (R09513, EC 1.14.13.111). Catalysed by toluene monooxygenase electron transfer component: AU15_20760.
  Links beta-Citronellol and (R)-(+)-Citronellal. beta-Citronellol + NAD+ <=> (R)-(+)-Citronellal + NADH + H+ (R10125, EC 1.1.1.-). Catalysed by citronellol/citronellal dehydrogenase: AU15_00420.
  Links (-)-Citronellol and (S)-(-)-Citronellal. (-)-Citronellol + NAD+ <=> (S)-(-)-Citronellal + NADH + H+ (R10126, EC 1.1.1.-). Catalysed by citronellol/citronellal dehydrogenase: AU15_00420.
  3,24-Dioxocholest-4-en-26-oyl-CoA <=> 3-Oxochol-4-en-24-oyl-CoA. 3,24-Dioxocholest-4-en-26-oyl-CoA + CoA <=> 3-Oxochol-4-en-24-oyl-CoA + Propanoyl-CoA (R13467, EC 2.3.1.16). Catalysed by acetyl-CoA acyltransferase: fadA.
  3,22-Dioxochol-4-en-24-oyl-CoA <=> 3-Oxopregnene-20-carboxyl-CoA. 3,22-Dioxochol-4-en-24-oyl-CoA + CoA <=> 3-Oxopregnene-20-carboxyl-CoA + Acetyl-CoA (R13471, EC 2.3.1.16). Catalysed by acetyl-CoA acyltransferase: fadA.
  3-[(3aS,4S,5R,7aS)-5-Hydroxy-7a-methyl-1-oxooctahydro-1H-inden-4-yl]-3-oxopropanoyl-CoA <=> (3aS,4S,5R,7aS)-5-Hydroxy-7a-methyl-1-oxooctahydro-1H-indene-4-carboxyl-CoA + Acetyl-CoA. 3-[(3aS,4S,5R,7aS)-5-Hydroxy-7a-methyl-1-oxooctahydro-1H-inden-4-yl]-3-oxopropanoyl-CoA + CoA <=> (3aS,4S,5R,7aS)-5-Hydroxy-7a-methyl-1-oxooctahydro-1H-indene-4-carboxyl-CoA + Acetyl-CoA (R13479, EC 2.3.1.16). Catalysed by acetyl-CoA acyltransferase: fadA.
  9-Carboxy-6-methyl-3,7-dioxononanoyl-CoA <=> 7-Carboxy-4-methyl-5-oxoheptanoyl-CoA. 9-Carboxy-6-methyl-3,7-dioxononanoyl-CoA + CoA <=> 7-Carboxy-4-methyl-5-oxoheptanoyl-CoA + Acetyl-CoA (R13483, EC 2.3.1.16). Catalysed by acetyl-CoA acyltransferase: fadA.

[Other genes on the map]
  AU15_21450: ferredoxin [K04755]

[Modules complete in this genome]
  Catechol meta-cleavage, catechol => acetyl-CoA / 4-methylcatechol => propanoyl-CoA (M00569)
